L-ascorbate biosynthesis IV (animals, D-glucuronate pathway) in an organism or community that the file does not name
Subsystem of AOryzifermentans (Anna-cell/mimeco), a genome-scale metabolic model of an organism or community that the file does not name. It holds 5 reactions.

reaction | equation | compartment | EC | gene rule | PMID
rxn01107_c0: D-Glucono-1,5-lactone lactonohydrolase | H2O + Gluconolactone → H+ + GLCN | cytosol | 3.1.1.17 | - | -
rxn01829_c0: L-Arabinono-1,5-lactone lactonohydrolase | H2O + L-Arabinono-1,5-lactone → H+ + L-Arabinonate | cytosol | 3.1.1.17 | - | -
rxn02100_c0: L-Gulono-1,4-lactone lactonohydrolase | H2O + L-Gulonolactone ⇌ H+ + Gulonate | cytosol | 3.1.1.17 | - | -
rxn02663_c0: epsilon-Caprolactone lactonohydrolase | H2O + 2-Oxepanone → H+ + 6-Hydroxyhexanoate | cytosol | 3.1.1.17 | - | -
rxn03275_c0: L-Dehydroascorbate lactonohydrolase | H2O + Dehydroascorbate → 2,3-Dioxo-L-gulonate | cytosol | 3.1.1.17 | - | -